Glycerophospholipid metabolism in Saccharomyces cerevisiae S288C (part 8 of 10)
Subsystem of ecYeastGEM_Osm (SysBioChalmers/workshops), a genome-scale metabolic model of Saccharomyces cerevisiae S288C. It holds 1019 reactions and 41 genes.

766. MLCL (2-18:1, 3-18:1, 4-16:1):PC (1-16:1, 2-18:1) acyltransferase, mitochondrial membrane (No1)
   monolysocardiolipin (2-18:1, 3-18:1, 4-16:1) [mitochondrial membrane] + phosphatidylcholine (1-16:1, 2-18:1) [mitochondrial membrane] + 8.2305e-06 prot_Q06510 [cytoplasm] → 1-acylglycerophosphocholine (16:1) [mitochondrial membrane] + cardiolipin (1-18:1, 2-18:1, 3-18:1, 4-16:1) [mitochondrial membrane]
   Genes: TAZ1 [YPR140W]

767. MLCL (2-18:1, 3-18:1, 4-16:1):PC (1-16:1, 2-18:1) acyltransferase, mitochondrial membrane (reversible) (No1)
   1-acylglycerophosphocholine (16:1) [mitochondrial membrane] + cardiolipin (1-18:1, 2-18:1, 3-18:1, 4-16:1) [mitochondrial membrane] + 8.2305e-06 prot_Q06510 [cytoplasm] → monolysocardiolipin (2-18:1, 3-18:1, 4-16:1) [mitochondrial membrane] + phosphatidylcholine (1-16:1, 2-18:1) [mitochondrial membrane]
   Genes: TAZ1 [YPR140W]

768. MLCL (2-18:1, 3-18:1, 4-16:1):PC (1-16:0, 2-18:1) acyltransferase, mitochondrial membrane (No1)
   monolysocardiolipin (2-18:1, 3-18:1, 4-16:1) [mitochondrial membrane] + phosphatidylcholine (1-16:0, 2-18:1) [mitochondrial membrane] + 8.2305e-06 prot_Q06510 [cytoplasm] → 1-acylglycerophosphocholine (16:0) [mitochondrial membrane] + cardiolipin (1-18:1, 2-18:1, 3-18:1, 4-16:1) [mitochondrial membrane]
   Genes: TAZ1 [YPR140W]

769. MLCL (2-18:1, 3-18:1, 4-16:1):PC (1-16:0, 2-18:1) acyltransferase, mitochondrial membrane (reversible) (No1)
   1-acylglycerophosphocholine (16:0) [mitochondrial membrane] + cardiolipin (1-18:1, 2-18:1, 3-18:1, 4-16:1) [mitochondrial membrane] + 8.2305e-06 prot_Q06510 [cytoplasm] → monolysocardiolipin (2-18:1, 3-18:1, 4-16:1) [mitochondrial membrane] + phosphatidylcholine (1-16:0, 2-18:1) [mitochondrial membrane]
   Genes: TAZ1 [YPR140W]

770. MLCL (2-18:1, 3-16:0, 4-18:1):PC (1-16:0, 2-18:1) acyltransferase, mitochondrial membrane (No1)
   monolysocardiolipin (2-18:1, 3-16:0, 4-18:1) [mitochondrial membrane] + phosphatidylcholine (1-16:0, 2-18:1) [mitochondrial membrane] + 8.2305e-06 prot_Q06510 [cytoplasm] → 1-acylglycerophosphocholine (16:0) [mitochondrial membrane] + cardiolipin (1-18:1, 2-18:1, 3-16:0, 4-18:1) [mitochondrial membrane]
   Genes: TAZ1 [YPR140W]

771. MLCL (2-18:1, 3-16:0, 4-18:1):PC (1-16:0, 2-16:1) acyltransferase, mitochondrial membrane (reversible) (No1)
   cardiolipin (1-16:1, 2-18:1, 3-16:0, 4-18:1) [mitochondrial membrane] + 1-acylglycerophosphocholine (16:0) [mitochondrial membrane] + 8.2305e-06 prot_Q06510 [cytoplasm] → monolysocardiolipin (2-18:1, 3-16:0, 4-18:1) [mitochondrial membrane] + phosphatidylcholine (1-16:0, 2-16:1) [mitochondrial membrane]
   Genes: TAZ1 [YPR140W]

772. MLCL (2-18:1, 3-16:0, 4-18:1):PC (1-16:0, 2-16:1) acyltransferase, mitochondrial membrane (No1)
   monolysocardiolipin (2-18:1, 3-16:0, 4-18:1) [mitochondrial membrane] + phosphatidylcholine (1-16:0, 2-16:1) [mitochondrial membrane] + 8.2305e-06 prot_Q06510 [cytoplasm] → cardiolipin (1-16:1, 2-18:1, 3-16:0, 4-18:1) [mitochondrial membrane] + 1-acylglycerophosphocholine (16:0) [mitochondrial membrane]
   Genes: TAZ1 [YPR140W]

773. CL (1-16:1, 2-18:1, 3-16:0, 4-18:1) phospholipase (3-position), mitochondrial membrane (No1)
   H2O [mitochondrial membrane] + cardiolipin (1-16:1, 2-18:1, 3-16:0, 4-18:1) [mitochondrial membrane] + 1.7253e-06 prot_P53264 [cytoplasm] → H+ [mitochondrial membrane] + palmitate [mitochondrial membrane] + monolysocardiolipin (1-16:1, 2-18:1, 4-18:1) [mitochondrial membrane]
   Genes: CLD1 [YGR110W]

774. MLCL (1-16:1, 2-18:1, 4-18:1):PC (1-16:0, 2-16:1) acyltransferase, mitochondrial membrane (No1)
   monolysocardiolipin (1-16:1, 2-18:1, 4-18:1) [mitochondrial membrane] + phosphatidylcholine (1-16:0, 2-16:1) [mitochondrial membrane] + 8.2305e-06 prot_Q06510 [cytoplasm] → cardiolipin (1-16:1, 2-18:1, 3-16:1, 4-18:1) [mitochondrial membrane] + 1-acylglycerophosphocholine (16:0) [mitochondrial membrane]
   Genes: TAZ1 [YPR140W]

775. MLCL (2-18:1, 3-16:1, 4-18:1):PC (1-16:0, 2-16:1) acyltransferase, mitochondrial membrane (reversible) (No1)
   cardiolipin (1-16:1, 2-18:1, 3-16:1, 4-18:1) [mitochondrial membrane] + 1-acylglycerophosphocholine (16:0) [mitochondrial membrane] + 8.2305e-06 prot_Q06510 [cytoplasm] → monolysocardiolipin (2-18:1, 3-16:1, 4-18:1) [mitochondrial membrane] + phosphatidylcholine (1-16:0, 2-16:1) [mitochondrial membrane]
   Genes: TAZ1 [YPR140W]

776. MLCL (2-18:1, 3-16:1, 4-18:1):PC (1-16:0, 2-16:1) acyltransferase, mitochondrial membrane (No1)
   monolysocardiolipin (2-18:1, 3-16:1, 4-18:1) [mitochondrial membrane] + phosphatidylcholine (1-16:0, 2-16:1) [mitochondrial membrane] + 8.2305e-06 prot_Q06510 [cytoplasm] → cardiolipin (1-16:1, 2-18:1, 3-16:1, 4-18:1) [mitochondrial membrane] + 1-acylglycerophosphocholine (16:0) [mitochondrial membrane]
   Genes: TAZ1 [YPR140W]

777. MLCL (2-18:1, 3-16:1, 4-18:1):PC (1-16:1, 2-16:1) acyltransferase, mitochondrial membrane (reversible) (No1)
   cardiolipin (1-16:1, 2-18:1, 3-16:1, 4-18:1) [mitochondrial membrane] + 1-acylglycerophosphocholine (16:1) [mitochondrial membrane] + 8.2305e-06 prot_Q06510 [cytoplasm] → monolysocardiolipin (2-18:1, 3-16:1, 4-18:1) [mitochondrial membrane] + phosphatidylcholine (1-16:1, 2-16:1) [mitochondrial membrane]
   Genes: TAZ1 [YPR140W]

778. MLCL (2-18:1, 3-16:1, 4-18:1):PC (1-16:1, 2-16:1) acyltransferase, mitochondrial membrane (No1)
   monolysocardiolipin (2-18:1, 3-16:1, 4-18:1) [mitochondrial membrane] + phosphatidylcholine (1-16:1, 2-16:1) [mitochondrial membrane] + 8.2305e-06 prot_Q06510 [cytoplasm] → cardiolipin (1-16:1, 2-18:1, 3-16:1, 4-18:1) [mitochondrial membrane] + 1-acylglycerophosphocholine (16:1) [mitochondrial membrane]
   Genes: TAZ1 [YPR140W]

779. MLCL (2-18:1, 3-16:1, 4-18:1):PC (1-18:0, 2-16:1) acyltransferase, mitochondrial membrane (reversible) (No1)
   cardiolipin (1-16:1, 2-18:1, 3-16:1, 4-18:1) [mitochondrial membrane] + 1-acylglycerophosphocholine (18:0) [mitochondrial membrane] + 8.2305e-06 prot_Q06510 [cytoplasm] → monolysocardiolipin (2-18:1, 3-16:1, 4-18:1) [mitochondrial membrane] + phosphatidylcholine (1-18:0, 2-16:1) [mitochondrial membrane]
   Genes: TAZ1 [YPR140W]

780. MLCL (2-18:1, 3-16:1, 4-18:1):PC (1-18:0, 2-16:1) acyltransferase, mitochondrial membrane (No1)
   monolysocardiolipin (2-18:1, 3-16:1, 4-18:1) [mitochondrial membrane] + phosphatidylcholine (1-18:0, 2-16:1) [mitochondrial membrane] + 8.2305e-06 prot_Q06510 [cytoplasm] → cardiolipin (1-16:1, 2-18:1, 3-16:1, 4-18:1) [mitochondrial membrane] + 1-acylglycerophosphocholine (18:0) [mitochondrial membrane]
   Genes: TAZ1 [YPR140W]

781. MLCL (2-18:1, 3-16:1, 4-18:1):PC (1-18:1, 2-16:1) acyltransferase, mitochondrial membrane (reversible) (No1)
   cardiolipin (1-16:1, 2-18:1, 3-16:1, 4-18:1) [mitochondrial membrane] + 1-acylglycerophosphocholine (18:1) [mitochondrial membrane] + 8.2305e-06 prot_Q06510 [cytoplasm] → monolysocardiolipin (2-18:1, 3-16:1, 4-18:1) [mitochondrial membrane] + phosphatidylcholine (1-18:1, 2-16:1) [mitochondrial membrane]
   Genes: TAZ1 [YPR140W]

782. MLCL (2-18:1, 3-16:1, 4-18:1):PC (1-18:1, 2-16:1) acyltransferase, mitochondrial membrane (No1)
   monolysocardiolipin (2-18:1, 3-16:1, 4-18:1) [mitochondrial membrane] + phosphatidylcholine (1-18:1, 2-16:1) [mitochondrial membrane] + 8.2305e-06 prot_Q06510 [cytoplasm] → cardiolipin (1-16:1, 2-18:1, 3-16:1, 4-18:1) [mitochondrial membrane] + 1-acylglycerophosphocholine (18:1) [mitochondrial membrane]
   Genes: TAZ1 [YPR140W]

783. MLCL (1-16:1, 2-18:1, 4-18:1):PC (1-16:0, 2-16:1) acyltransferase, mitochondrial membrane (reversible) (No1)
   cardiolipin (1-16:1, 2-18:1, 3-16:1, 4-18:1) [mitochondrial membrane] + 1-acylglycerophosphocholine (16:0) [mitochondrial membrane] + 8.2305e-06 prot_Q06510 [cytoplasm] → monolysocardiolipin (1-16:1, 2-18:1, 4-18:1) [mitochondrial membrane] + phosphatidylcholine (1-16:0, 2-16:1) [mitochondrial membrane]
   Genes: TAZ1 [YPR140W]

784. MLCL (1-16:1, 2-18:1, 4-18:1):PC (1-16:1, 2-16:1) acyltransferase, mitochondrial membrane (No1)
   monolysocardiolipin (1-16:1, 2-18:1, 4-18:1) [mitochondrial membrane] + phosphatidylcholine (1-16:1, 2-16:1) [mitochondrial membrane] + 8.2305e-06 prot_Q06510 [cytoplasm] → cardiolipin (1-16:1, 2-18:1, 3-16:1, 4-18:1) [mitochondrial membrane] + 1-acylglycerophosphocholine (16:1) [mitochondrial membrane]
   Genes: TAZ1 [YPR140W]

785. MLCL (1-16:1, 2-18:1, 4-18:1):PC (1-16:1, 2-16:1) acyltransferase, mitochondrial membrane (reversible) (No1)
   cardiolipin (1-16:1, 2-18:1, 3-16:1, 4-18:1) [mitochondrial membrane] + 1-acylglycerophosphocholine (16:1) [mitochondrial membrane] + 8.2305e-06 prot_Q06510 [cytoplasm] → monolysocardiolipin (1-16:1, 2-18:1, 4-18:1) [mitochondrial membrane] + phosphatidylcholine (1-16:1, 2-16:1) [mitochondrial membrane]
   Genes: TAZ1 [YPR140W]

786. MLCL (1-16:1, 2-18:1, 4-18:1):PC (1-18:0, 2-16:1) acyltransferase, mitochondrial membrane (No1)
   monolysocardiolipin (1-16:1, 2-18:1, 4-18:1) [mitochondrial membrane] + phosphatidylcholine (1-18:0, 2-16:1) [mitochondrial membrane] + 8.2305e-06 prot_Q06510 [cytoplasm] → cardiolipin (1-16:1, 2-18:1, 3-16:1, 4-18:1) [mitochondrial membrane] + 1-acylglycerophosphocholine (18:0) [mitochondrial membrane]
   Genes: TAZ1 [YPR140W]

787. MLCL (1-16:1, 2-18:1, 4-18:1):PC (1-18:0, 2-16:1) acyltransferase, mitochondrial membrane (reversible) (No1)
   cardiolipin (1-16:1, 2-18:1, 3-16:1, 4-18:1) [mitochondrial membrane] + 1-acylglycerophosphocholine (18:0) [mitochondrial membrane] + 8.2305e-06 prot_Q06510 [cytoplasm] → monolysocardiolipin (1-16:1, 2-18:1, 4-18:1) [mitochondrial membrane] + phosphatidylcholine (1-18:0, 2-16:1) [mitochondrial membrane]
   Genes: TAZ1 [YPR140W]

788. MLCL (1-16:1, 2-18:1, 4-18:1):PC (1-18:1, 2-16:1) acyltransferase, mitochondrial membrane (No1)
   monolysocardiolipin (1-16:1, 2-18:1, 4-18:1) [mitochondrial membrane] + phosphatidylcholine (1-18:1, 2-16:1) [mitochondrial membrane] + 8.2305e-06 prot_Q06510 [cytoplasm] → cardiolipin (1-16:1, 2-18:1, 3-16:1, 4-18:1) [mitochondrial membrane] + 1-acylglycerophosphocholine (18:1) [mitochondrial membrane]
   Genes: TAZ1 [YPR140W]

789. MLCL (1-16:1, 2-18:1, 4-18:1):PC (1-18:1, 2-16:1) acyltransferase, mitochondrial membrane (reversible) (No1)
   cardiolipin (1-16:1, 2-18:1, 3-16:1, 4-18:1) [mitochondrial membrane] + 1-acylglycerophosphocholine (18:1) [mitochondrial membrane] + 8.2305e-06 prot_Q06510 [cytoplasm] → monolysocardiolipin (1-16:1, 2-18:1, 4-18:1) [mitochondrial membrane] + phosphatidylcholine (1-18:1, 2-16:1) [mitochondrial membrane]
   Genes: TAZ1 [YPR140W]

790. MLCL (1-16:1, 2-18:1, 4-18:1):PC (1-16:0, 2-18:1) acyltransferase, mitochondrial membrane (No1)
   monolysocardiolipin (1-16:1, 2-18:1, 4-18:1) [mitochondrial membrane] + phosphatidylcholine (1-16:0, 2-18:1) [mitochondrial membrane] + 8.2305e-06 prot_Q06510 [cytoplasm] → 1-acylglycerophosphocholine (16:0) [mitochondrial membrane] + cardiolipin (1-16:1, 2-18:1, 3-18:1, 4-18:1) [mitochondrial membrane]
   Genes: TAZ1 [YPR140W]

791. MLCL (2-18:1, 3-16:0, 4-18:1):PC (1-16:0, 2-18:1) acyltransferase, mitochondrial membrane (reversible) (No1)
   1-acylglycerophosphocholine (16:0) [mitochondrial membrane] + cardiolipin (1-18:1, 2-18:1, 3-16:0, 4-18:1) [mitochondrial membrane] + 8.2305e-06 prot_Q06510 [cytoplasm] → monolysocardiolipin (2-18:1, 3-16:0, 4-18:1) [mitochondrial membrane] + phosphatidylcholine (1-16:0, 2-18:1) [mitochondrial membrane]
   Genes: TAZ1 [YPR140W]

792. MLCL (2-18:1, 3-16:0, 4-18:1):PC (1-16:1, 2-16:1) acyltransferase, mitochondrial membrane (No1)
   monolysocardiolipin (2-18:1, 3-16:0, 4-18:1) [mitochondrial membrane] + phosphatidylcholine (1-16:1, 2-16:1) [mitochondrial membrane] + 8.2305e-06 prot_Q06510 [cytoplasm] → cardiolipin (1-16:1, 2-18:1, 3-16:0, 4-18:1) [mitochondrial membrane] + 1-acylglycerophosphocholine (16:1) [mitochondrial membrane]
   Genes: TAZ1 [YPR140W]

793. MLCL (2-18:1, 3-16:0, 4-18:1):PC (1-16:1, 2-16:1) acyltransferase, mitochondrial membrane (reversible) (No1)
   cardiolipin (1-16:1, 2-18:1, 3-16:0, 4-18:1) [mitochondrial membrane] + 1-acylglycerophosphocholine (16:1) [mitochondrial membrane] + 8.2305e-06 prot_Q06510 [cytoplasm] → monolysocardiolipin (2-18:1, 3-16:0, 4-18:1) [mitochondrial membrane] + phosphatidylcholine (1-16:1, 2-16:1) [mitochondrial membrane]
   Genes: TAZ1 [YPR140W]

794. MLCL (2-18:1, 3-16:0, 4-18:1):PC (1-18:0, 2-16:1) acyltransferase, mitochondrial membrane (No1)
   monolysocardiolipin (2-18:1, 3-16:0, 4-18:1) [mitochondrial membrane] + phosphatidylcholine (1-18:0, 2-16:1) [mitochondrial membrane] + 8.2305e-06 prot_Q06510 [cytoplasm] → cardiolipin (1-16:1, 2-18:1, 3-16:0, 4-18:1) [mitochondrial membrane] + 1-acylglycerophosphocholine (18:0) [mitochondrial membrane]
   Genes: TAZ1 [YPR140W]

795. MLCL (2-18:1, 3-16:0, 4-18:1):PC (1-18:0, 2-16:1) acyltransferase, mitochondrial membrane (reversible) (No1)
   cardiolipin (1-16:1, 2-18:1, 3-16:0, 4-18:1) [mitochondrial membrane] + 1-acylglycerophosphocholine (18:0) [mitochondrial membrane] + 8.2305e-06 prot_Q06510 [cytoplasm] → monolysocardiolipin (2-18:1, 3-16:0, 4-18:1) [mitochondrial membrane] + phosphatidylcholine (1-18:0, 2-16:1) [mitochondrial membrane]
   Genes: TAZ1 [YPR140W]

796. MLCL (2-18:1, 3-16:0, 4-18:1):PC (1-18:1, 2-16:1) acyltransferase, mitochondrial membrane (No1)
   monolysocardiolipin (2-18:1, 3-16:0, 4-18:1) [mitochondrial membrane] + phosphatidylcholine (1-18:1, 2-16:1) [mitochondrial membrane] + 8.2305e-06 prot_Q06510 [cytoplasm] → cardiolipin (1-16:1, 2-18:1, 3-16:0, 4-18:1) [mitochondrial membrane] + 1-acylglycerophosphocholine (18:1) [mitochondrial membrane]
   Genes: TAZ1 [YPR140W]

797. MLCL (2-18:1, 3-16:0, 4-18:1):PC (1-18:1, 2-16:1) acyltransferase, mitochondrial membrane (reversible) (No1)
   cardiolipin (1-16:1, 2-18:1, 3-16:0, 4-18:1) [mitochondrial membrane] + 1-acylglycerophosphocholine (18:1) [mitochondrial membrane] + 8.2305e-06 prot_Q06510 [cytoplasm] → monolysocardiolipin (2-18:1, 3-16:0, 4-18:1) [mitochondrial membrane] + phosphatidylcholine (1-18:1, 2-16:1) [mitochondrial membrane]
   Genes: TAZ1 [YPR140W]

798. MLCL (2-18:1, 3-16:0, 4-18:1):PC (1-16:1, 2-18:1) acyltransferase, mitochondrial membrane (No1)
   monolysocardiolipin (2-18:1, 3-16:0, 4-18:1) [mitochondrial membrane] + phosphatidylcholine (1-16:1, 2-18:1) [mitochondrial membrane] + 8.2305e-06 prot_Q06510 [cytoplasm] → 1-acylglycerophosphocholine (16:1) [mitochondrial membrane] + cardiolipin (1-18:1, 2-18:1, 3-16:0, 4-18:1) [mitochondrial membrane]
   Genes: TAZ1 [YPR140W]

799. MLCL (2-18:1, 3-16:0, 4-18:1):PC (1-16:1, 2-18:1) acyltransferase, mitochondrial membrane (reversible) (No1)
   1-acylglycerophosphocholine (16:1) [mitochondrial membrane] + cardiolipin (1-18:1, 2-18:1, 3-16:0, 4-18:1) [mitochondrial membrane] + 8.2305e-06 prot_Q06510 [cytoplasm] → monolysocardiolipin (2-18:1, 3-16:0, 4-18:1) [mitochondrial membrane] + phosphatidylcholine (1-16:1, 2-18:1) [mitochondrial membrane]
   Genes: TAZ1 [YPR140W]

800. MLCL (2-18:1, 3-16:0, 4-18:1):PC (1-18:0, 2-18:1) acyltransferase, mitochondrial membrane (No1)
   monolysocardiolipin (2-18:1, 3-16:0, 4-18:1) [mitochondrial membrane] + phosphatidylcholine (1-18:0, 2-18:1) [mitochondrial membrane] + 8.2305e-06 prot_Q06510 [cytoplasm] → 1-acylglycerophosphocholine (18:0) [mitochondrial membrane] + cardiolipin (1-18:1, 2-18:1, 3-16:0, 4-18:1) [mitochondrial membrane]
   Genes: TAZ1 [YPR140W]

801. MLCL (2-18:1, 3-18:0, 4-16:1):PC (1-18:0, 2-18:1) acyltransferase, mitochondrial membrane (reversible) (No1)
   1-acylglycerophosphocholine (18:0) [mitochondrial membrane] + cardiolipin (1-18:1, 2-18:1, 3-18:0, 4-16:1) [mitochondrial membrane] + 8.2305e-06 prot_Q06510 [cytoplasm] → monolysocardiolipin (2-18:1, 3-18:0, 4-16:1) [mitochondrial membrane] + phosphatidylcholine (1-18:0, 2-18:1) [mitochondrial membrane]
   Genes: TAZ1 [YPR140W]

802. MLCL (2-18:1, 3-16:1, 4-18:1):PC (1-18:0, 2-18:1) acyltransferase, mitochondrial membrane (No1)
   monolysocardiolipin (2-18:1, 3-16:1, 4-18:1) [mitochondrial membrane] + phosphatidylcholine (1-18:0, 2-18:1) [mitochondrial membrane] + 8.2305e-06 prot_Q06510 [cytoplasm] → 1-acylglycerophosphocholine (18:0) [mitochondrial membrane] + cardiolipin (1-18:1, 2-18:1, 3-16:1, 4-18:1) [mitochondrial membrane]
   Genes: TAZ1 [YPR140W]

803. MLCL (2-18:1, 3-18:1, 4-16:1):PC (1-18:0, 2-18:1) acyltransferase, mitochondrial membrane (reversible) (No1)
   1-acylglycerophosphocholine (18:0) [mitochondrial membrane] + cardiolipin (1-18:1, 2-18:1, 3-18:1, 4-16:1) [mitochondrial membrane] + 8.2305e-06 prot_Q06510 [cytoplasm] → monolysocardiolipin (2-18:1, 3-18:1, 4-16:1) [mitochondrial membrane] + phosphatidylcholine (1-18:0, 2-18:1) [mitochondrial membrane]
   Genes: TAZ1 [YPR140W]

804. MLCL (1-16:0, 2-16:1, 4-16:1):PC (1-18:0, 2-18:1) acyltransferase, mitochondrial membrane (No1)
   monolysocardiolipin (1-16:0, 2-16:1, 4-16:1) [mitochondrial membrane] + phosphatidylcholine (1-18:0, 2-18:1) [mitochondrial membrane] + 8.2305e-06 prot_Q06510 [cytoplasm] → cardiolipin (1-16:0, 2-16:1, 3-18:1, 4-16:1) [mitochondrial membrane] + 1-acylglycerophosphocholine (18:0) [mitochondrial membrane]
   Genes: TAZ1 [YPR140W]

805. CL (1-16:0, 2-16:1, 3-18:1, 4-16:1) phospholipase (1-position), mitochondrial membrane (No1)
   H2O [mitochondrial membrane] + cardiolipin (1-16:0, 2-16:1, 3-18:1, 4-16:1) [mitochondrial membrane] + 1.7253e-06 prot_P53264 [cytoplasm] → H+ [mitochondrial membrane] + palmitate [mitochondrial membrane] + monolysocardiolipin (2-16:1, 3-18:1, 4-16:1) [mitochondrial membrane]
   Genes: CLD1 [YGR110W]

806. MLCL (1-16:0, 2-16:1, 4-16:1):PC (1-16:0, 2-18:1) acyltransferase, mitochondrial membrane (reversible) (No1)
   cardiolipin (1-16:0, 2-16:1, 3-18:1, 4-16:1) [mitochondrial membrane] + 1-acylglycerophosphocholine (16:0) [mitochondrial membrane] + 8.2305e-06 prot_Q06510 [cytoplasm] → monolysocardiolipin (1-16:0, 2-16:1, 4-16:1) [mitochondrial membrane] + phosphatidylcholine (1-16:0, 2-18:1) [mitochondrial membrane]
   Genes: TAZ1 [YPR140W]

807. MLCL (1-16:0, 2-16:1, 4-16:1):PC (1-16:0, 2-16:1) acyltransferase, mitochondrial membrane (No1)
   monolysocardiolipin (1-16:0, 2-16:1, 4-16:1) [mitochondrial membrane] + phosphatidylcholine (1-16:0, 2-16:1) [mitochondrial membrane] + 8.2305e-06 prot_Q06510 [cytoplasm] → cardiolipin (1-16:0, 2-16:1, 3-16:1, 4-16:1) [mitochondrial membrane] + 1-acylglycerophosphocholine (16:0) [mitochondrial membrane]
   Genes: TAZ1 [YPR140W]

808. CL (1-16:0, 2-16:1, 3-16:1, 4-16:1) phospholipase (1-position), mitochondrial membrane (No1)
   H2O [mitochondrial membrane] + cardiolipin (1-16:0, 2-16:1, 3-16:1, 4-16:1) [mitochondrial membrane] + 1.7253e-06 prot_P53264 [cytoplasm] → H+ [mitochondrial membrane] + palmitate [mitochondrial membrane] + monolysocardiolipin (2-16:1, 3-16:1, 4-16:1) [mitochondrial membrane]
   Genes: CLD1 [YGR110W]

809. MLCL (1-16:0, 2-16:1, 4-16:1):PC (1-16:0, 2-16:1) acyltransferase, mitochondrial membrane (reversible) (No1)
   cardiolipin (1-16:0, 2-16:1, 3-16:1, 4-16:1) [mitochondrial membrane] + 1-acylglycerophosphocholine (16:0) [mitochondrial membrane] + 8.2305e-06 prot_Q06510 [cytoplasm] → monolysocardiolipin (1-16:0, 2-16:1, 4-16:1) [mitochondrial membrane] + phosphatidylcholine (1-16:0, 2-16:1) [mitochondrial membrane]
   Genes: TAZ1 [YPR140W]

810. MLCL (1-16:0, 2-16:1, 4-16:1):PC (1-16:1, 2-16:1) acyltransferase, mitochondrial membrane (No1)
   monolysocardiolipin (1-16:0, 2-16:1, 4-16:1) [mitochondrial membrane] + phosphatidylcholine (1-16:1, 2-16:1) [mitochondrial membrane] + 8.2305e-06 prot_Q06510 [cytoplasm] → cardiolipin (1-16:0, 2-16:1, 3-16:1, 4-16:1) [mitochondrial membrane] + 1-acylglycerophosphocholine (16:1) [mitochondrial membrane]
   Genes: TAZ1 [YPR140W]

811. MLCL (1-16:0, 2-16:1, 4-16:1):PC (1-16:1, 2-16:1) acyltransferase, mitochondrial membrane (reversible) (No1)
   cardiolipin (1-16:0, 2-16:1, 3-16:1, 4-16:1) [mitochondrial membrane] + 1-acylglycerophosphocholine (16:1) [mitochondrial membrane] + 8.2305e-06 prot_Q06510 [cytoplasm] → monolysocardiolipin (1-16:0, 2-16:1, 4-16:1) [mitochondrial membrane] + phosphatidylcholine (1-16:1, 2-16:1) [mitochondrial membrane]
   Genes: TAZ1 [YPR140W]

812. MLCL (1-16:0, 2-16:1, 4-16:1):PC (1-18:0, 2-16:1) acyltransferase, mitochondrial membrane (No1)
   monolysocardiolipin (1-16:0, 2-16:1, 4-16:1) [mitochondrial membrane] + phosphatidylcholine (1-18:0, 2-16:1) [mitochondrial membrane] + 8.2305e-06 prot_Q06510 [cytoplasm] → cardiolipin (1-16:0, 2-16:1, 3-16:1, 4-16:1) [mitochondrial membrane] + 1-acylglycerophosphocholine (18:0) [mitochondrial membrane]
   Genes: TAZ1 [YPR140W]

813. MLCL (1-16:0, 2-16:1, 4-16:1):PC (1-18:0, 2-16:1) acyltransferase, mitochondrial membrane (reversible) (No1)
   cardiolipin (1-16:0, 2-16:1, 3-16:1, 4-16:1) [mitochondrial membrane] + 1-acylglycerophosphocholine (18:0) [mitochondrial membrane] + 8.2305e-06 prot_Q06510 [cytoplasm] → monolysocardiolipin (1-16:0, 2-16:1, 4-16:1) [mitochondrial membrane] + phosphatidylcholine (1-18:0, 2-16:1) [mitochondrial membrane]
   Genes: TAZ1 [YPR140W]

814. MLCL (1-16:0, 2-16:1, 4-16:1):PC (1-18:1, 2-16:1) acyltransferase, mitochondrial membrane (No1)
   monolysocardiolipin (1-16:0, 2-16:1, 4-16:1) [mitochondrial membrane] + phosphatidylcholine (1-18:1, 2-16:1) [mitochondrial membrane] + 8.2305e-06 prot_Q06510 [cytoplasm] → cardiolipin (1-16:0, 2-16:1, 3-16:1, 4-16:1) [mitochondrial membrane] + 1-acylglycerophosphocholine (18:1) [mitochondrial membrane]
   Genes: TAZ1 [YPR140W]

815. MLCL (1-16:0, 2-16:1, 4-16:1):PC (1-18:1, 2-16:1) acyltransferase, mitochondrial membrane (reversible) (No1)
   cardiolipin (1-16:0, 2-16:1, 3-16:1, 4-16:1) [mitochondrial membrane] + 1-acylglycerophosphocholine (18:1) [mitochondrial membrane] + 8.2305e-06 prot_Q06510 [cytoplasm] → monolysocardiolipin (1-16:0, 2-16:1, 4-16:1) [mitochondrial membrane] + phosphatidylcholine (1-18:1, 2-16:1) [mitochondrial membrane]
   Genes: TAZ1 [YPR140W]

816. MLCL (1-16:0, 2-16:1, 4-16:1):PC (1-16:0, 2-18:1) acyltransferase, mitochondrial membrane (No1)
   monolysocardiolipin (1-16:0, 2-16:1, 4-16:1) [mitochondrial membrane] + phosphatidylcholine (1-16:0, 2-18:1) [mitochondrial membrane] + 8.2305e-06 prot_Q06510 [cytoplasm] → cardiolipin (1-16:0, 2-16:1, 3-18:1, 4-16:1) [mitochondrial membrane] + 1-acylglycerophosphocholine (16:0) [mitochondrial membrane]
   Genes: TAZ1 [YPR140W]

817. MLCL (1-16:0, 2-16:1, 4-16:1):PC (1-16:1, 2-18:1) acyltransferase, mitochondrial membrane (reversible) (No1)
   cardiolipin (1-16:0, 2-16:1, 3-18:1, 4-16:1) [mitochondrial membrane] + 1-acylglycerophosphocholine (16:1) [mitochondrial membrane] + 8.2305e-06 prot_Q06510 [cytoplasm] → monolysocardiolipin (1-16:0, 2-16:1, 4-16:1) [mitochondrial membrane] + phosphatidylcholine (1-16:1, 2-18:1) [mitochondrial membrane]
   Genes: TAZ1 [YPR140W]

818. MLCL (1-16:0, 2-16:1, 4-16:1):PC (1-16:1, 2-18:1) acyltransferase, mitochondrial membrane (No1)
   monolysocardiolipin (1-16:0, 2-16:1, 4-16:1) [mitochondrial membrane] + phosphatidylcholine (1-16:1, 2-18:1) [mitochondrial membrane] + 8.2305e-06 prot_Q06510 [cytoplasm] → cardiolipin (1-16:0, 2-16:1, 3-18:1, 4-16:1) [mitochondrial membrane] + 1-acylglycerophosphocholine (16:1) [mitochondrial membrane]
   Genes: TAZ1 [YPR140W]

819. MLCL (1-16:0, 2-16:1, 4-16:1):PC (1-18:0, 2-18:1) acyltransferase, mitochondrial membrane (reversible) (No1)
   cardiolipin (1-16:0, 2-16:1, 3-18:1, 4-16:1) [mitochondrial membrane] + 1-acylglycerophosphocholine (18:0) [mitochondrial membrane] + 8.2305e-06 prot_Q06510 [cytoplasm] → monolysocardiolipin (1-16:0, 2-16:1, 4-16:1) [mitochondrial membrane] + phosphatidylcholine (1-18:0, 2-18:1) [mitochondrial membrane]
   Genes: TAZ1 [YPR140W]

820. MLCL (1-16:0, 2-16:1, 4-16:1):PC (1-18:1, 2-18:1) acyltransferase, mitochondrial membrane (No1)
   monolysocardiolipin (1-16:0, 2-16:1, 4-16:1) [mitochondrial membrane] + phosphatidylcholine (1-18:1, 2-18:1) [mitochondrial membrane] + 8.2305e-06 prot_Q06510 [cytoplasm] → cardiolipin (1-16:0, 2-16:1, 3-18:1, 4-16:1) [mitochondrial membrane] + 1-acylglycerophosphocholine (18:1) [mitochondrial membrane]
   Genes: TAZ1 [YPR140W]

821. MLCL (1-16:0, 2-16:1, 4-16:1):PC (1-18:1, 2-18:1) acyltransferase, mitochondrial membrane (reversible) (No1)
   cardiolipin (1-16:0, 2-16:1, 3-18:1, 4-16:1) [mitochondrial membrane] + 1-acylglycerophosphocholine (18:1) [mitochondrial membrane] + 8.2305e-06 prot_Q06510 [cytoplasm] → monolysocardiolipin (1-16:0, 2-16:1, 4-16:1) [mitochondrial membrane] + phosphatidylcholine (1-18:1, 2-18:1) [mitochondrial membrane]
   Genes: TAZ1 [YPR140W]

822. MLCL (2-18:1, 3-16:0, 4-18:1):PC (1-18:1, 2-18:1) acyltransferase, mitochondrial membrane (No1)
   monolysocardiolipin (2-18:1, 3-16:0, 4-18:1) [mitochondrial membrane] + phosphatidylcholine (1-18:1, 2-18:1) [mitochondrial membrane] + 8.2305e-06 prot_Q06510 [cytoplasm] → 1-acylglycerophosphocholine (18:1) [mitochondrial membrane] + cardiolipin (1-18:1, 2-18:1, 3-16:0, 4-18:1) [mitochondrial membrane]
   Genes: TAZ1 [YPR140W]

823. MLCL (2-18:1, 3-18:1, 4-16:1):PC (1-18:1, 2-18:1) acyltransferase, mitochondrial membrane (reversible) (No1)
   1-acylglycerophosphocholine (18:1) [mitochondrial membrane] + cardiolipin (1-18:1, 2-18:1, 3-18:1, 4-16:1) [mitochondrial membrane] + 8.2305e-06 prot_Q06510 [cytoplasm] → monolysocardiolipin (2-18:1, 3-18:1, 4-16:1) [mitochondrial membrane] + phosphatidylcholine (1-18:1, 2-18:1) [mitochondrial membrane]
   Genes: TAZ1 [YPR140W]

824. MLCL (2-18:1, 3-16:1, 4-18:1):PC (1-18:1, 2-18:1) acyltransferase, mitochondrial membrane (No1)
   monolysocardiolipin (2-18:1, 3-16:1, 4-18:1) [mitochondrial membrane] + phosphatidylcholine (1-18:1, 2-18:1) [mitochondrial membrane] + 8.2305e-06 prot_Q06510 [cytoplasm] → 1-acylglycerophosphocholine (18:1) [mitochondrial membrane] + cardiolipin (1-18:1, 2-18:1, 3-16:1, 4-18:1) [mitochondrial membrane]
   Genes: TAZ1 [YPR140W]

825. MLCL (2-18:1, 3-16:0, 4-18:1):PC (1-18:1, 2-18:1) acyltransferase, mitochondrial membrane (reversible) (No1)
   1-acylglycerophosphocholine (18:1) [mitochondrial membrane] + cardiolipin (1-18:1, 2-18:1, 3-16:0, 4-18:1) [mitochondrial membrane] + 8.2305e-06 prot_Q06510 [cytoplasm] → monolysocardiolipin (2-18:1, 3-16:0, 4-18:1) [mitochondrial membrane] + phosphatidylcholine (1-18:1, 2-18:1) [mitochondrial membrane]
   Genes: TAZ1 [YPR140W]

826. MLCL (1-16:0, 2-16:1, 4-18:1):PC (1-18:1, 2-18:1) acyltransferase, mitochondrial membrane (No1)
   monolysocardiolipin (1-16:0, 2-16:1, 4-18:1) [mitochondrial membrane] + phosphatidylcholine (1-18:1, 2-18:1) [mitochondrial membrane] + 8.2305e-06 prot_Q06510 [cytoplasm] → 1-acylglycerophosphocholine (18:1) [mitochondrial membrane] + cardiolipin (1-16:0, 2-16:1, 3-18:1, 4-18:1) [mitochondrial membrane]
   Genes: TAZ1 [YPR140W]

827. MLCL (2-18:1, 3-16:1, 4-18:1):PC (1-18:1, 2-18:1) acyltransferase, mitochondrial membrane (reversible) (No1)
   1-acylglycerophosphocholine (18:1) [mitochondrial membrane] + cardiolipin (1-18:1, 2-18:1, 3-16:1, 4-18:1) [mitochondrial membrane] + 8.2305e-06 prot_Q06510 [cytoplasm] → monolysocardiolipin (2-18:1, 3-16:1, 4-18:1) [mitochondrial membrane] + phosphatidylcholine (1-18:1, 2-18:1) [mitochondrial membrane]
   Genes: TAZ1 [YPR140W]

828. MLCL (2-18:1, 3-16:1, 4-18:1):PC (1-16:0, 2-18:1) acyltransferase, mitochondrial membrane (No1)
   monolysocardiolipin (2-18:1, 3-16:1, 4-18:1) [mitochondrial membrane] + phosphatidylcholine (1-16:0, 2-18:1) [mitochondrial membrane] + 8.2305e-06 prot_Q06510 [cytoplasm] → 1-acylglycerophosphocholine (16:0) [mitochondrial membrane] + cardiolipin (1-18:1, 2-18:1, 3-16:1, 4-18:1) [mitochondrial membrane]
   Genes: TAZ1 [YPR140W]

829. MLCL (2-18:1, 3-16:1, 4-18:1):PC (1-16:0, 2-18:1) acyltransferase, mitochondrial membrane (reversible) (No1)
   1-acylglycerophosphocholine (16:0) [mitochondrial membrane] + cardiolipin (1-18:1, 2-18:1, 3-16:1, 4-18:1) [mitochondrial membrane] + 8.2305e-06 prot_Q06510 [cytoplasm] → monolysocardiolipin (2-18:1, 3-16:1, 4-18:1) [mitochondrial membrane] + phosphatidylcholine (1-16:0, 2-18:1) [mitochondrial membrane]
   Genes: TAZ1 [YPR140W]

830. MLCL (2-18:1, 3-16:1, 4-18:1):PC (1-16:1, 2-18:1) acyltransferase, mitochondrial membrane (No1)
   monolysocardiolipin (2-18:1, 3-16:1, 4-18:1) [mitochondrial membrane] + phosphatidylcholine (1-16:1, 2-18:1) [mitochondrial membrane] + 8.2305e-06 prot_Q06510 [cytoplasm] → 1-acylglycerophosphocholine (16:1) [mitochondrial membrane] + cardiolipin (1-18:1, 2-18:1, 3-16:1, 4-18:1) [mitochondrial membrane]
   Genes: TAZ1 [YPR140W]

831. MLCL (2-18:1, 3-16:1, 4-18:1):PC (1-16:1, 2-18:1) acyltransferase, mitochondrial membrane (reversible) (No1)
   1-acylglycerophosphocholine (16:1) [mitochondrial membrane] + cardiolipin (1-18:1, 2-18:1, 3-16:1, 4-18:1) [mitochondrial membrane] + 8.2305e-06 prot_Q06510 [cytoplasm] → monolysocardiolipin (2-18:1, 3-16:1, 4-18:1) [mitochondrial membrane] + phosphatidylcholine (1-16:1, 2-18:1) [mitochondrial membrane]
   Genes: TAZ1 [YPR140W]

832. MLCL (1-16:0, 2-16:1, 4-18:1):PC (1-16:1, 2-18:1) acyltransferase, mitochondrial membrane (No1)
   monolysocardiolipin (1-16:0, 2-16:1, 4-18:1) [mitochondrial membrane] + phosphatidylcholine (1-16:1, 2-18:1) [mitochondrial membrane] + 8.2305e-06 prot_Q06510 [cytoplasm] → 1-acylglycerophosphocholine (16:1) [mitochondrial membrane] + cardiolipin (1-16:0, 2-16:1, 3-18:1, 4-18:1) [mitochondrial membrane]
   Genes: TAZ1 [YPR140W]

833. MLCL (1-16:0, 2-16:1, 4-18:1):PC (1-16:1, 2-16:1) acyltransferase, mitochondrial membrane (reversible) (No1)
   cardiolipin (1-16:0, 2-16:1, 3-16:1, 4-18:1) [mitochondrial membrane] + 1-acylglycerophosphocholine (16:1) [mitochondrial membrane] + 8.2305e-06 prot_Q06510 [cytoplasm] → monolysocardiolipin (1-16:0, 2-16:1, 4-18:1) [mitochondrial membrane] + phosphatidylcholine (1-16:1, 2-16:1) [mitochondrial membrane]
   Genes: TAZ1 [YPR140W]

834. MLCL (1-16:0, 2-16:1, 4-18:1):PC (1-16:0, 2-16:1) acyltransferase, mitochondrial membrane (No1)
   monolysocardiolipin (1-16:0, 2-16:1, 4-18:1) [mitochondrial membrane] + phosphatidylcholine (1-16:0, 2-16:1) [mitochondrial membrane] + 8.2305e-06 prot_Q06510 [cytoplasm] → cardiolipin (1-16:0, 2-16:1, 3-16:1, 4-18:1) [mitochondrial membrane] + 1-acylglycerophosphocholine (16:0) [mitochondrial membrane]
   Genes: TAZ1 [YPR140W]

835. CL (1-16:0, 2-16:1, 3-16:1, 4-18:1) phospholipase (1-position), mitochondrial membrane (No1)
   H2O [mitochondrial membrane] + cardiolipin (1-16:0, 2-16:1, 3-16:1, 4-18:1) [mitochondrial membrane] + 1.7253e-06 prot_P53264 [cytoplasm] → H+ [mitochondrial membrane] + palmitate [mitochondrial membrane] + monolysocardiolipin (2-16:1, 3-16:1, 4-18:1) [mitochondrial membrane]
   Genes: CLD1 [YGR110W]

836. MLCL (1-16:0, 2-16:1, 4-18:1):PC (1-16:0, 2-16:1) acyltransferase, mitochondrial membrane (reversible) (No1)
   cardiolipin (1-16:0, 2-16:1, 3-16:1, 4-18:1) [mitochondrial membrane] + 1-acylglycerophosphocholine (16:0) [mitochondrial membrane] + 8.2305e-06 prot_Q06510 [cytoplasm] → monolysocardiolipin (1-16:0, 2-16:1, 4-18:1) [mitochondrial membrane] + phosphatidylcholine (1-16:0, 2-16:1) [mitochondrial membrane]
   Genes: TAZ1 [YPR140W]

837. MLCL (1-16:0, 2-16:1, 4-18:1):PC (1-16:1, 2-16:1) acyltransferase, mitochondrial membrane (No1)
   monolysocardiolipin (1-16:0, 2-16:1, 4-18:1) [mitochondrial membrane] + phosphatidylcholine (1-16:1, 2-16:1) [mitochondrial membrane] + 8.2305e-06 prot_Q06510 [cytoplasm] → cardiolipin (1-16:0, 2-16:1, 3-16:1, 4-18:1) [mitochondrial membrane] + 1-acylglycerophosphocholine (16:1) [mitochondrial membrane]
   Genes: TAZ1 [YPR140W]

838. MLCL (1-16:0, 2-16:1, 4-18:1):PC (1-18:0, 2-16:1) acyltransferase, mitochondrial membrane (reversible) (No1)
   cardiolipin (1-16:0, 2-16:1, 3-16:1, 4-18:1) [mitochondrial membrane] + 1-acylglycerophosphocholine (18:0) [mitochondrial membrane] + 8.2305e-06 prot_Q06510 [cytoplasm] → monolysocardiolipin (1-16:0, 2-16:1, 4-18:1) [mitochondrial membrane] + phosphatidylcholine (1-18:0, 2-16:1) [mitochondrial membrane]
   Genes: TAZ1 [YPR140W]

839. MLCL (1-16:0, 2-16:1, 4-18:1):PC (1-18:0, 2-16:1) acyltransferase, mitochondrial membrane (No1)
   monolysocardiolipin (1-16:0, 2-16:1, 4-18:1) [mitochondrial membrane] + phosphatidylcholine (1-18:0, 2-16:1) [mitochondrial membrane] + 8.2305e-06 prot_Q06510 [cytoplasm] → cardiolipin (1-16:0, 2-16:1, 3-16:1, 4-18:1) [mitochondrial membrane] + 1-acylglycerophosphocholine (18:0) [mitochondrial membrane]
   Genes: TAZ1 [YPR140W]

840. MLCL (1-16:0, 2-16:1, 4-18:1):PC (1-18:1, 2-16:1) acyltransferase, mitochondrial membrane (reversible) (No1)
   cardiolipin (1-16:0, 2-16:1, 3-16:1, 4-18:1) [mitochondrial membrane] + 1-acylglycerophosphocholine (18:1) [mitochondrial membrane] + 8.2305e-06 prot_Q06510 [cytoplasm] → monolysocardiolipin (1-16:0, 2-16:1, 4-18:1) [mitochondrial membrane] + phosphatidylcholine (1-18:1, 2-16:1) [mitochondrial membrane]
   Genes: TAZ1 [YPR140W]

841. MLCL (1-16:0, 2-16:1, 4-18:1):PC (1-18:1, 2-16:1) acyltransferase, mitochondrial membrane (No1)
   monolysocardiolipin (1-16:0, 2-16:1, 4-18:1) [mitochondrial membrane] + phosphatidylcholine (1-18:1, 2-16:1) [mitochondrial membrane] + 8.2305e-06 prot_Q06510 [cytoplasm] → cardiolipin (1-16:0, 2-16:1, 3-16:1, 4-18:1) [mitochondrial membrane] + 1-acylglycerophosphocholine (18:1) [mitochondrial membrane]
   Genes: TAZ1 [YPR140W]

842. MLCL (1-16:0, 2-16:1, 4-18:1):PC (1-18:1, 2-18:1) acyltransferase, mitochondrial membrane (reversible) (No1)
   1-acylglycerophosphocholine (18:1) [mitochondrial membrane] + cardiolipin (1-16:0, 2-16:1, 3-18:1, 4-18:1) [mitochondrial membrane] + 8.2305e-06 prot_Q06510 [cytoplasm] → monolysocardiolipin (1-16:0, 2-16:1, 4-18:1) [mitochondrial membrane] + phosphatidylcholine (1-18:1, 2-18:1) [mitochondrial membrane]
   Genes: TAZ1 [YPR140W]

843. MLCL (1-16:0, 2-16:1, 4-18:1):PC (1-16:0, 2-18:1) acyltransferase, mitochondrial membrane (No1)
   monolysocardiolipin (1-16:0, 2-16:1, 4-18:1) [mitochondrial membrane] + phosphatidylcholine (1-16:0, 2-18:1) [mitochondrial membrane] + 8.2305e-06 prot_Q06510 [cytoplasm] → 1-acylglycerophosphocholine (16:0) [mitochondrial membrane] + cardiolipin (1-16:0, 2-16:1, 3-18:1, 4-18:1) [mitochondrial membrane]
   Genes: TAZ1 [YPR140W]

844. MLCL (1-16:0, 2-16:1, 4-18:1):PC (1-16:0, 2-18:1) acyltransferase, mitochondrial membrane (reversible) (No1)
   1-acylglycerophosphocholine (16:0) [mitochondrial membrane] + cardiolipin (1-16:0, 2-16:1, 3-18:1, 4-18:1) [mitochondrial membrane] + 8.2305e-06 prot_Q06510 [cytoplasm] → monolysocardiolipin (1-16:0, 2-16:1, 4-18:1) [mitochondrial membrane] + phosphatidylcholine (1-16:0, 2-18:1) [mitochondrial membrane]
   Genes: TAZ1 [YPR140W]

845. MLCL (1-16:0, 2-16:1, 4-18:1):PC (1-18:0, 2-18:1) acyltransferase, mitochondrial membrane (No1)
   monolysocardiolipin (1-16:0, 2-16:1, 4-18:1) [mitochondrial membrane] + phosphatidylcholine (1-18:0, 2-18:1) [mitochondrial membrane] + 8.2305e-06 prot_Q06510 [cytoplasm] → 1-acylglycerophosphocholine (18:0) [mitochondrial membrane] + cardiolipin (1-16:0, 2-16:1, 3-18:1, 4-18:1) [mitochondrial membrane]
   Genes: TAZ1 [YPR140W]

846. MLCL (2-18:1, 3-16:0, 4-18:1):PC (1-18:0, 2-18:1) acyltransferase, mitochondrial membrane (reversible) (No1)
   1-acylglycerophosphocholine (18:0) [mitochondrial membrane] + cardiolipin (1-18:1, 2-18:1, 3-16:0, 4-18:1) [mitochondrial membrane] + 8.2305e-06 prot_Q06510 [cytoplasm] → monolysocardiolipin (2-18:1, 3-16:0, 4-18:1) [mitochondrial membrane] + phosphatidylcholine (1-18:0, 2-18:1) [mitochondrial membrane]
   Genes: TAZ1 [YPR140W]

847. MLCL (1-16:1, 2-16:1, 4-18:1):PC (1-18:0, 2-18:1) acyltransferase, mitochondrial membrane (No1)
   monolysocardiolipin (1-16:1, 2-16:1, 4-18:1) [mitochondrial membrane] + phosphatidylcholine (1-18:0, 2-18:1) [mitochondrial membrane] + 8.2305e-06 prot_Q06510 [cytoplasm] → 1-acylglycerophosphocholine (18:0) [mitochondrial membrane] + cardiolipin (1-16:1, 2-16:1, 3-18:1, 4-18:1) [mitochondrial membrane]
   Genes: TAZ1 [YPR140W]

848. MLCL (2-18:1, 3-16:1, 4-18:1):PC (1-18:0, 2-18:1) acyltransferase, mitochondrial membrane (reversible) (No1)
   1-acylglycerophosphocholine (18:0) [mitochondrial membrane] + cardiolipin (1-18:1, 2-18:1, 3-16:1, 4-18:1) [mitochondrial membrane] + 8.2305e-06 prot_Q06510 [cytoplasm] → monolysocardiolipin (2-18:1, 3-16:1, 4-18:1) [mitochondrial membrane] + phosphatidylcholine (1-18:0, 2-18:1) [mitochondrial membrane]
   Genes: TAZ1 [YPR140W]